One subsystem of 1596.253 (emmamglass/ProbioticsAndWomensHealth), a genome-scale metabolic model of Lactobacillus gasseri: 43 reactions.
The model file names no subsystems; reactions are grouped by the subsystem or pathway that their identifiers have in BiGG, VMH, KEGG or MetaCyc, so a group may be only a fragment of its pathway.

- L-Glutamate [extracellular] + L-Proline [extracellular] ⇌ L-Glutamate [cytosol] + L-Proline [cytosol]. -, no gene assigned.
- L-Tryptophan [extracellular] ⇌ L-Tryptophan [cytosol]. tryptophan uptake, no gene assigned.
- BIOT [extracellular] ⇌ BIOT [cytosol]. TRANS-RXN0-240.cp, no gene assigned.
- Ca2+ [extracellular] ⇌ Ca2+ [cytosol]. calcium (Ca+2) transport via diffusion (extracellular to periplasm), no gene assigned.
- 3 Phosphate [extracellular] + 14 H+ [extracellular] + 3 ADP [cytosol] ⇌ 3 H2O [cytosol] + 3 ATP [cytosol] + 11 H+ [cytosol]. Light_rxn_2, no gene assigned.
- L-Tyrosine [extracellular] ⇌ L-Tyrosine [cytosol]. L-tyrosine transport via diffusion (extracellular to periplasm), no gene assigned.
- D-Ribose [extracellular] ⇌ D-Ribose [cytosol]. ribose transport via diffusion (extracellular to periplasm), no gene assigned.
- Thiamin [extracellular] ⇌ Thiamin [cytosol]. Thiamine transport via diffusion (extracellular to periplasm), no gene assigned.
- Deoxyadenosine [extracellular] ⇌ Deoxyadenosine [cytosol]. deoxyadenosine transport via diffusion (extracellular to periplasm), no gene assigned.
- 2 Cl- [extracellular] + H+ [extracellular] ⇌ H+ [cytosol] + 2 Cl- [cytosol]. Chloride/Proton Antiport, no gene assigned.
- Mn2+ [extracellular] ⇌ Mn2+ [cytosol]. manganese transport in via permease (no H+), no gene assigned.
- Nitrite [extracellular] + 3 Menaquinol 8 [extracellular] + H+ [extracellular] → 3 Menaquinone 8 [cytosol] + 2 H2O [cytosol] + NH3 [cytosol]. nitrite Reductase (Menaquinole-8, periplasm), no gene assigned.
- Trithionate [extracellular] + Menaquinol 8 [extracellular] ⇌ H2S2O3 [cytosol] + Sulfite [cytosol] + Menaquinone 8 [cytosol]. Trithionate Reductase, no gene assigned.
- Deoxycytidine [extracellular] ⇌ Deoxycytidine [cytosol]. deoxycytidine transport via diffusion (extracellular to periplasm), no gene assigned.
- 2 L-Phenylalanine [extracellular] + 2 H+ [extracellular] ⇌ 2 L-Phenylalanine [cytosol] + 2 H+ [cytosol]. Cotransport of L-phenylalanine and H+, no gene assigned.
- H2CO3 [extracellular] + H+ [extracellular] ⇌ H+ [cytosol] + H2CO3 [cytosol]. hco3 transport, no gene assigned.
- XAN [extracellular] + H+ [extracellular] ⇌ H+ [cytosol] + XAN [cytosol]. Xanthine ion-coupled transport (EC 2.A.40.-.-), no gene assigned.
- Citrulline [extracellular] ⇌ Citrulline [cytosol]. TRANS-RXN-227.cm, no gene assigned.
- Nicotinamide [extracellular] ⇌ Nicotinamide [cytosol]. Nicotinamide Transport, no gene assigned.
- Pyridoxol [extracellular] ⇌ Pyridoxol [cytosol]. Vitamin B6 Transport (Plasma Membrane), no gene assigned.
- 2 L-Methionine [extracellular] + 2 H+ [extracellular] ⇌ 2 L-Methionine [cytosol] + 2 H+ [cytosol]. Cotransport of L-methionine and H+, no gene assigned.
- Sulfate [extracellular] + 2 Na+ [extracellular] ⇌ Sulfate [cytosol] + 2 Na+ [cytosol]. sulfate transport via sodium symport, no gene assigned.
- Sulfate [extracellular] + H+ [extracellular] ⇌ Sulfate [cytosol] + H+ [cytosol]. sulfate transport in via proton symport (EC 2.A.53.-.-), no gene assigned.
- Mg [extracellular] ⇌ Mg [cytosol]. magnesium transport in/out via permease (no H+) (EC 1.A.35.-.-), no gene assigned.
- 2 L-Leucine [extracellular] + 2 H+ [extracellular] ⇌ 2 H+ [cytosol] + 2 L-Leucine [cytosol]. Cotransport of L-leucine and H+, no gene assigned.
- Folate [extracellular] ⇌ Folate [cytosol]. Folate Transport (Plasma Membrane), no gene assigned.
- Co2+ [extracellular] ⇌ Co2+ [cytosol]. cobalt (Co+2) transport via diffusion (extracellular to periplasm), no gene assigned.
- PAN [extracellular] ⇌ PAN [cytosol]. Pantothenate transport via diffusion (extracellular to periplasm), no gene assigned.
- L-Valine [extracellular] ⇌ L-Valine [cytosol]. Trans-Rxnbwi-115362.Ce.Maizeexp.Val_Val, no gene assigned.
- Riboflavin [extracellular] ⇌ Riboflavin [cytosol]. Riboflavin permease, no gene assigned.
- 2 NADPH [cytosol] + O2 [cytosol] + 14 H+ [cytosol] → 2 H2O [extracellular] + 2 NADP [cytosol] + 12 H+ [extracellular]. Light_rxn_1, no gene assigned.
- 2 L-Histidine [extracellular] + 2 H+ [extracellular] ⇌ 2 H+ [cytosol] + 2 L-Histidine [cytosol]. Cotransport of L-histidine and H+, no gene assigned.
- 2 H+ [extracellular] + 2 L-Cysteine [extracellular] ⇌ 2 H+ [cytosol] + 2 L-Cysteine [cytosol]. Cotransport of L-cysteine and H+, no gene assigned.
- 2 Glycine [extracellular] + 2 H+ [extracellular] ⇌ 2 Glycine [cytosol] + 2 H+ [cytosol]. Cotransport of L-glycine and H+, no gene assigned.
- 2 L-Alanine [extracellular] + 2 H+ [extracellular] ⇌ 2 L-Alanine [cytosol] + 2 H+ [cytosol]. Cotransport of L-alanine and H+, no gene assigned.
- D-Glucose [extracellular] + Phosphoenolpyruvate [cytosol] → Pyruvate [cytosol] + D-glucose-6-phosphate [cytosol]. D-Glucose Transport Via Pep:Pyr Pts, no gene assigned.
- L-Aspartate [extracellular] + 2 H+ [extracellular] ⇌ L-Aspartate [cytosol] + 2 H+ [cytosol]. Aspartate transport via proton symport (2 H) (periplasm), no gene assigned.
- L-Arginine [extracellular] + L-Glutamine [extracellular] ⇌ L-Arginine [cytosol] + L-Glutamine [cytosol]. sodium independent glutamine/arginine exchange, no gene assigned.
- H+ [extracellular] + L-Threonine [extracellular] ⇌ H+ [cytosol] + L-Threonine [cytosol]. Trans-Rxnbwi-115637.Ce.Maizeexp.Thr_Thr, no gene assigned.
- L-Isoleucine [extracellular] + H2O [extracellular] + ATP [cytosol] → ADP [cytosol] + Phosphate [cytosol] + H+ [cytosol] + L-Isoleucine [cytosol]. Nonpolar-Amino-Acid-Transporting Atpase (EC 3.6.3.22), no gene assigned.
- L-Lysine [extracellular] + H2O [extracellular] + ATP [cytosol] → ADP [cytosol] + Phosphate [cytosol] + L-Lysine [cytosol] + H+ [cytosol]. Atp Phosphohydrolase (Polar-Amino-Acid-Importing) (EC 3.6.3.21), no gene assigned.
- 2 L-Serine [extracellular] + 2 H+ [extracellular] ⇌ 2 L-Serine [cytosol] + 2 H+ [cytosol]. Cotransport of L-serine and H+, no gene assigned.
- L-Asparagine [extracellular] ⇌ L-Asparagine [cytosol]. Trans-Rxnbwi-115362.Ce.Maizeexp.Asn_Asn, no gene assigned.

Subsystem: Transport